D-Arginine and D-ornithine metabolism in Dialister invisus DSM 15470
Subsystem of 592028.3 (emmamglass/ProbioticsAndWomensHealth), a genome-scale metabolic model of Dialister invisus DSM 15470. It holds 3 reactions and 2 genes.
The model file names no subsystems; reactions are grouped by the subsystem or pathway that their identifiers have in BiGG, VMH, KEGG or MetaCyc, so a group may be only a fragment of its pathway.
Identifiers like dho:Dia5BBH33_06070 are KEGG genes, often of other species, which seem to stand in for this genome's matching genes.

1. D-Arginine:2-oxoglutarate aminotransferase, EC 2.6.1.21
   D-Arginine + 2-Oxo acid ⇌ 2-Oxo-5-guanidinopentanoate + D-Amino acid  (cytosol)
   Genes: dho:Dia5BBH33_06070

2. D-Ornithine:2-oxoglutarate aminotransferase, EC 2.6.1.21
   D-Ornithine + 2-Oxo acid ⇌ 2-Oxo-5-aminovalerate + D-Amino acid  (cytosol)
   Genes: dho:Dia5BBH33_06070

3. Ornithine Racemase, EC 5.1.1.10, 5.1.1.12, 5.1.1.9
   Ornithine ⇌ D-Ornithine  (cytosol)
   Genes: spoa:EQM13_10935

Genes: dho:Dia5BBH33_06070, spoa:EQM13_10935